Glycerophospholipid metabolism in Escherichia coli O104 H4 str 2009EL 2071 (part 1 of 2)
Subsystem of AGORA2 Escherichia coli O104 H4 str 2009EL 2071, a genome-scale metabolic model of Escherichia coli O104 H4 str 2009EL 2071, version 2.01. It holds 205 reactions and 76 genes.

- 2-Acyl-1-(1-Alkenyl)-Sn-Glycero-3-Phosphate + H2O <-> 1-Alkenyl-2-acylglycerol + 2 H+ + phosphate in the cytosol. 2-Acyl-1-(1-alkenyl)-sn-glycero-3-phosphate hydrolase, encoded by WP_001299673.1.
- 1-Alkenyl-2-acylglycerol + CDPcholine <-> Choline plasmalogen + CMP + H+ in the cytosol. CDPcholine:1-alkenyl-2-acylglycerol cholinephosphotransferase, encoded by WP_001297350.1.
- 1-alkyl-sn-glycerol 3-phosphate(1-) + Acetyl-CoA + H+ <-> 2-Acetyl-1-alkyl-sn-glycero-3-phosphate + CoA in the cytosol. Acetyl-CoA:1-alkyl-sn-glycero-3-phosphate 2-O-acetyltransferase, encoded by WP_000989416.1 or O3O_RS11670.
- 14-methyl-hexa-decanoyl-ACP + CoA <-> acyl carrier protein + fa12coa,Anteiso-C17:0 CoA Anteisoheptadecanoyl-CoA in the cytosol. 14-methyl-hexa-decanoyl-ACP[acyl-carrier-protein] transferase (EC 2.3.1.180), encoded by O3O_RS16005 or WP_000191371.1.
- 2-methylbutanoyl-CoA(4-) + acyl carrier protein <-> 2-methylbutanoyl-ACP,2-methylbutyryl-ACP + CoA in the cytosol. 2-methylbutanoyl-CoA[acyl-carrier-protein] transferase (EC 2.3.1.180), encoded by O3O_RS16005 or WP_000191371.1.
- 12-methyl-tetra-decanoyl-ACP + CoA <-> acyl carrier protein + fa4coa,Anteiso-C15:0 CoA Anteisopentadecanoyl-CoA in the cytosol. 12-methyl-tetra-decanoyl-ACP[acyl-carrier-protein] transferase (EC 2.3.1.180), encoded by WP_000191371.1 or O3O_RS16005.
- acyl carrier protein + isobutyryl-CoA(4-) <-> 2-methylpropionyl-ACP,isobutyryl-ACP + CoA in the cytosol. 2-methylpropionyl-CoA[acyl-carrier-protein] transferase (EC 2.3.1.180), encoded by O3O_RS16005 or WP_000191371.1.
- 14-methyl-pentadecanoyl-ACP + CoA <-> acyl carrier protein + fa6coa,Iso-C16:0 CoA Isohexadecanoyl-CoA in the cytosol. 14-methyl-pentadecanoyl-ACP[acyl-carrier-protein] transferase (EC 2.3.1.180), encoded by O3O_RS16005 or WP_000191371.1.
- 15-methyl-hexa-decanoyl-ACP + CoA <-> acyl carrier protein + fa11coa, Iso-C17:0 CoA Isoheptadecanoyl-CoA in the cytosol. 15-methyl-hexa-decanoyl-ACP[acyl-carrier-protein] transferase (EC 2.3.1.180), encoded by O3O_RS16005 or WP_000191371.1.
- 13-methyl-tetra-decanoyl-ACP + CoA <-> acyl carrier protein + fa3coa,Iso-C15:0 CoA Isopentadecanoyl-CoA in the cytosol. 13-methyl-tetra-decanoyl-ACP[acyl-carrier-protein] transferase (EC 2.3.1.180), encoded by WP_000191371.1 or O3O_RS16005.
- 12-methyl-tridecanoyl-ACP + CoA <-> acyl carrier protein + fa1coa,Iso-C14:0 CoA Isotetradecanoyl-CoA in the cytosol. 12-methyl-tridecanoyl-ACP[acyl-carrier-protein] transferase (EC 2.3.1.180), encoded by O3O_RS16005 or WP_000191371.1.
- acyl carrier protein + Isovaleryl-CoA <-> 3-methylbutanoyl-ACP,isovaleryl-ACP + CoA in the cytosol. 3-methylbutanoyl-CoA[acyl-carrier-protein] transferase (EC 2.3.1.180), encoded by WP_000191371.1 or O3O_RS16005.
- CoA + Palmitoyl-ACP (n-C16:0ACP) <-> acyl carrier protein + Palmitoyl-CoA (n-C16:0CoA) in the cytosol. hexadecanoyl-ACP[acyl-carrier-protein] transferase (EC 2.3.1.180), encoded by O3O_RS16005 or WP_000191371.1.
- CoA + Octadecanoyl-ACP (n-C18:0ACP) <-> acyl carrier protein + Stearoyl-CoA (n-C18:0CoA) in the cytosol. stearyl-ACP[acyl-carrier-protein] transferase (EC 2.3.1.180), encoded by WP_000191371.1 or O3O_RS16005.
- CoA + Myristoyl-ACP (n-C14:0ACP) <-> acyl carrier protein + Tetradecanoyl-CoA (n-C14:0CoA) in the cytosol. tetradecanoyl-ACP[acyl-carrier-protein] transferase (EC 2.3.1.180), encoded by O3O_RS16005 or WP_000191371.1.
- 1-tetradecanoyl-sn-glycerol 3-phosphate + Tetradecanoyl-CoA (n-C14:0CoA) -> CoA + 1,2-ditetradecanoyl-sn-glycerol 3-phosphate in the cytosol. myristoyl-1-acylglycerol-3-phosphate O-acyltransferase (EC 2.3.1.51), encoded by O3O_RS03940 or WP_000965703.1.
- CTP + H+ + 1,2-ditetradecanoyl-sn-glycerol 3-phosphate -> CDP-1,2-ditetradecanoylglycerol + Diphosphate in the cytosol. CDP-diacylglycerol synthetase (n-C14:0) (EC 2.7.7.41), encoded by O3O_RS21840 or WP_000922446.1 or O3O_RS13920.
- CDP-1,2-ditetradecanoylglycerol + H2O -> CMP + 2 H+ + 1,2-ditetradecanoyl-sn-glycerol 3-phosphate in the cytosol. CDP-Diacylglycerol pyrophostatase (n-C14:0) (EC 3.6.1.26), encoded by O3O_RS25685 or WP_000708998.1.
- CDP-1,2-ditetradecanoylglycerol + Glycerol 3-phosphate -> CMP + H+ + Phosphatidylglycerophosphate (ditetradecanoyl, n-C14:0) in the cytosol. Phosphatidylglycerol synthase (n-C14:0) (EC 2.7.8.5), encoded by O3O_RS13925 or WP_001160187.1 or O3O_RS10430.
- H2O + Phosphatidylglycerophosphate (ditetradecanoyl, n-C14:0) -> Phosphatidylglycerol (ditetradecanoyl, n-C14:0) + phosphate in the cytosol. phosphatidylglycerol phosphate phosphatase (n-C14:0) (EC 3.1.3.27), encoded by (O3O_RS20590 or WP_000154044.1) or (WP_001256538.1 or O3O_RS14435).
- 2 Phosphatidylglycerol (ditetradecanoyl, n-C14:0) <-> cardiolipin (tetratetradecanoyl, n-C14:0) + Glycerol in the cytosol. myristoyl-cardiolipin synthase (EC 2.7.8.-), encoded by O3O_RS14945 or O3O_RS18465.
- 2 Phosphatidylglycerol (dihexadecanoyl, n-C16:0) <-> cardiolipin (tetrahexadecanoyl, n-C16:0) + Glycerol in the cytosol. palmitoyl-cardiolipin synthase (EC 2.7.8.-), encoded by O3O_RS18465 or O3O_RS14945.
- 2 Phosphatidylglycerol (dioctadecanoyl, n-C18:0) <-> cardiolipin (tetraoctadecanoyl, n-C18:0) + Glycerol in the cytosol. stearoyl-cardiolipin synthase (EC 2.7.8.-), encoded by O3O_RS18465 or O3O_RS14945.
- 2 Phosphatidylglycerol (12-methyl-tetradecanoyl, anteiso-C15) <-> cardiolipin (12-methyl-tetradecanoyl, anteiso-C15) + Glycerol in the cytosol. anteisopentadecanoyl-cardiolipin synthase (EC 2.7.8.-), encoded by O3O_RS14945 or O3O_RS18465.
- 2 Phosphatidylglycerol (14-methyl-hexadecanoyl, anteiso-C17) <-> cardiolipin (14-methyl-hexadecanoyl, anteiso-C17) + Glycerol in the cytosol. anteisoheptadecanoyl-cardiolipin synthase (EC 2.7.8.-), encoded by O3O_RS14945 or O3O_RS18465.
- 2 Phosphatidylglycerol (12-methyltridecanoyl, iso-C14) <-> cardiolipin (12-methyl-tridecanoyl, iso-C14) + Glycerol in the cytosol. isotetradecanoyl-cardiolipin synthase (EC 2.7.8.-), encoded by O3O_RS18465 or O3O_RS14945.
- 2 Phosphatidylglycerol (13-methyltetradecanoyl, iso-C15) <-> cardiolipin (13-methyl-tetradecanoyl, iso-C15) + Glycerol in the cytosol. isopentadecanoyl-cardiolipin synthase (EC 2.7.8.-), encoded by O3O_RS18465 or O3O_RS14945.
- 2 Phosphatidylglycerol (14-methylpentadecanoyl, iso-C16) <-> cardiolipin (14-methyl-pentadecanoyl, iso-C16) + Glycerol in the cytosol. isohexadecanoyl-cardiolipin synthase (EC 2.7.8.-), encoded by O3O_RS14945 or O3O_RS18465.
- 2 Phosphatidylglycerol (15-methyl-hexadecanoyl, iso-C17) <-> cardiolipin (15-methyl-hexadecanoyl, iso-C17) + Glycerol in the cytosol. isoheptadecanoyl-cardiolipin synthase (EC 2.7.8.-), encoded by O3O_RS18465 or O3O_RS14945.
- Glycerol + NAD+ -> glycerone + H+ + NADH in the cytosol. Glycerol dehydrogenase (EC 1.1.1.6), encoded by (O3O_RS19755 or WP_000349589.1 or O3O_RS25510) or (O3O_RS25510 or WP_000349589.1 or O3O_RS19755).
- ATP + Glycerol -> ADP + Glycerol 3-phosphate + H+ in the cytosol. Glycerol Kinase (EC 2.7.1.30), encoded by WP_000136788.1 or O3O_RS25645.
- Dodecanoyl-ACP (n-C12:0ACP) + Glycerol 3-phosphate -> 1-acyl-sn-glycerol 3-phosphate(2-) + acyl carrier protein in the cytosol. glycerol-3-phosphate acyltransferase (C12:0) (EC 2.3.1.15), encoded by (WP_001272796.1 or O3O_RS24985) or (O3O_RS03740 and O3O_RS16015).
- 1-acyl-sn-glycerol 3-phosphate(2-) + Dodecanoyl-ACP (n-C12:0ACP) -> acyl carrier protein + 1,2-didodecanoyl-sn-glycerol 3-phosphate in the cytosol. 1-tetradecanoyl-sn-glycerol 3-phosphate O-acyltransferase (n-C12:0) (EC 2.3.1.51), encoded by WP_000965703.1 or O3O_RS03940.
- CTP + H+ + 1,2-didodecanoyl-sn-glycerol 3-phosphate -> CDP-1,2-didodecanoylglycerol + Diphosphate in the cytosol. CDP-diacylglycerol synthetase (n-C12:0) (EC 2.7.7.41), encoded by O3O_RS13920 or WP_000922446.1 or O3O_RS21840.
- CDP-1,2-didodecanoylglycerol + H2O -> CMP + 2 H+ + 1,2-didodecanoyl-sn-glycerol 3-phosphate in the cytosol. CDP-Diacylglycerol pyrophostatase (n-C12:0) (EC 3.6.1.26), encoded by O3O_RS25685 or WP_000708998.1.
- CDP-1,2-didodecanoylglycerol + Glycerol 3-phosphate -> CMP + H+ + Phosphatidylglycerophosphate (didodecanoyl, n-C12:0) in the cytosol. Phosphatidylglycerol synthase (n-C12:0) (EC 2.7.8.5), encoded by O3O_RS13925 or WP_001160187.1 or O3O_RS10430.
- H2O + Phosphatidylglycerophosphate (didodecanoyl, n-C12:0) -> Phosphatidylglycerol (didodecanoyl, n-C12:0) + phosphate in the cytosol. phosphatidylglycerol phosphate phosphatase (n-C14:0) (EC 3.1.3.27), encoded by (WP_000154044.1 or O3O_RS20590) or (WP_001256538.1 or O3O_RS14435).
- CDP-1,2-didodecanoylglycerol + L-serine -> CMP + H+ + phosphatidylserine (didodecanoyl, n-C12:0) in the cytosol. Phosphatidylserine syntase (n-C12:0) (EC 2.7.8.8), encoded by O3O_RS06665.
- H+ + phosphatidylserine (didodecanoyl, n-C12:0) -> CO2 + phosphatidylethanolamine (didodecanoyl, n-C12:0) in the cytosol. Phosphatidylserine decarboxylase (n-C12:0) (EC 4.1.1.65), encoded by O3O_RS24100.
- 1-acyl-sn-glycerol 3-phosphate(2-) + H2O -> laurate + Glycerol 3-phosphate + H+ in the cytosol. Lysophospholipase L1 (2-acylglycerophosphotidate, n-C12:0) (EC 3.1.1.5), encoded by O3O_RS26175 or WP_000487654.1.
- Glycerol 3-phosphate + Myristoyl-ACP (n-C14:0ACP) -> 1-tetradecanoyl-sn-glycerol 3-phosphate + acyl carrier protein in the cytosol. glycerol-3-phosphate acyltransferase (C14:0) (EC 2.3.1.15), encoded by (O3O_RS24985 or WP_001272796.1) or (O3O_RS16015 and O3O_RS03740).
- 1-tetradecanoyl-sn-glycerol 3-phosphate + Myristoyl-ACP (n-C14:0ACP) -> acyl carrier protein + 1,2-ditetradecanoyl-sn-glycerol 3-phosphate in the cytosol. 1-tetradecanoyl-sn-glycerol 3-phosphate O-acyltransferase (n-C14:0) (EC 2.3.1.51), encoded by O3O_RS03940 or WP_000965703.1.
- 1-tetradecanoyl-sn-glycerol 3-phosphate + H2O -> Glycerol 3-phosphate + H+ + tetradecanoate (n-C14:0) in the cytosol. Lysophospholipase L1 (2-acylglycerophosphotidate, n-C14:0) (EC 3.1.1.5), encoded by WP_000487654.1 or O3O_RS26175.
- Glycerol 3-phosphate + cis-tetradec-7-enoyl-[acyl-carrier protein] (n-C14:1) -> 1-tetradec-7-enoyl-sn-glycerol 3-phosphate + acyl carrier protein in the cytosol. glycerol-3-phosphate acyltransferase (C14:1) (EC 2.3.1.15), encoded by (WP_001272796.1 or O3O_RS24985) or (O3O_RS16015 and O3O_RS03740).
- 1-tetradec-7-enoyl-sn-glycerol 3-phosphate + cis-tetradec-7-enoyl-[acyl-carrier protein] (n-C14:1) -> acyl carrier protein + 1,2-ditetradec-7-enoyl-sn-glycerol 3-phosphate in the cytosol. 1-tetradec-7-enoyl-sn-glycerol 3-phosphate O-acyltransferase (n-C14:1) (EC 2.3.1.51), encoded by WP_000965703.1 or O3O_RS03940.
- CTP + H+ + 1,2-ditetradec-7-enoyl-sn-glycerol 3-phosphate -> CDP-1,2-ditetradec-7-enoylglycerol + Diphosphate in the cytosol. CDP-diacylglycerol synthetase (n-C14:1) (EC 2.7.7.41), encoded by O3O_RS13920 or O3O_RS21840 or WP_000922446.1.
- CDP-1,2-ditetradec-7-enoylglycerol + H2O -> CMP + 2 H+ + 1,2-ditetradec-7-enoyl-sn-glycerol 3-phosphate in the cytosol. CDP-Diacylglycerol pyrophostatase (n-C14:1) (EC 3.6.1.26), encoded by O3O_RS25685 or WP_000708998.1.
- CDP-1,2-ditetradec-7-enoylglycerol + Glycerol 3-phosphate -> CMP + H+ + Phosphatidylglycerophosphate (ditetradec-7-enoyl, n-C14:1) in the cytosol. Phosphatidylglycerol synthase (n-C14:1) (EC 2.7.8.5), encoded by WP_001160187.1 or O3O_RS10430 or O3O_RS13925.
- H2O + Phosphatidylglycerophosphate (ditetradec-7-enoyl, n-C14:1) -> Phosphatidylglycerol (ditetradec-7-enoyl, n-C14:1) + phosphate in the cytosol. phosphatidylglycerol phosphate phosphatase (n-C14:1) (EC 3.1.3.27), encoded by (WP_000154044.1 or O3O_RS20590) or (O3O_RS14435 or WP_001256538.1).
- CDP-1,2-ditetradec-7-enoylglycerol + L-serine -> CMP + H+ + phosphatidylserine (ditetradec-7-enoyl, n-C14:1) in the cytosol. Phosphatidylserine syntase (n-C14:1) (EC 2.7.8.8), encoded by O3O_RS06665.
- H+ + phosphatidylserine (ditetradec-7-enoyl, n-C14:1) -> CO2 + phosphatidylethanolamine (ditetradec-7-enoyl, n-C14:1) in the cytosol. Phosphatidylserine decarboxylase (n-C14:1) (EC 4.1.1.65), encoded by O3O_RS24100.
- 1-tetradec-7-enoyl-sn-glycerol 3-phosphate + H2O -> Glycerol 3-phosphate + H+ + tetradecenoate (n-C14:1) in the cytosol. Lysophospholipase L1 (2-acylglycerophosphotidate, n-C14:1) (EC 3.1.1.5), encoded by WP_000487654.1 or O3O_RS26175.
- Glycerol 3-phosphate + Palmitoyl-ACP (n-C16:0ACP) -> 1-hexadecanoyl-sn-glycerol 3-phosphate + acyl carrier protein in the cytosol. glycerol-3-phosphate acyltransferase (C16:0) (EC 2.3.1.15), encoded by (O3O_RS24985 or WP_001272796.1) or (O3O_RS16015 and O3O_RS03740).
- 1-hexadecanoyl-sn-glycerol 3-phosphate + Palmitoyl-CoA (n-C16:0CoA) -> CoA + 1,2-dihexadecanoyl-sn-glycerol 3-phosphate in the cytosol. palmitoyl-1-acylglycerol-3-phosphate O-acyltransferase (EC 2.3.1.51), encoded by O3O_RS03940 or WP_000965703.1.
- CTP + H+ + 1,2-dihexadecanoyl-sn-glycerol 3-phosphate -> CDP-1,2-dihexadecanoylglycerol + Diphosphate in the cytosol. CDP-diacylglycerol synthetase (n-C16:0) (EC 2.7.7.41), encoded by O3O_RS21840 or WP_000922446.1 or O3O_RS13920.
- CDP-1,2-dihexadecanoylglycerol + H2O -> CMP + 2 H+ + 1,2-dihexadecanoyl-sn-glycerol 3-phosphate in the cytosol. CDP-Diacylglycerol pyrophostatase (n-C16:0) (EC 3.6.1.26), encoded by O3O_RS25685 or WP_000708998.1.
- CDP-1,2-dihexadecanoylglycerol + Glycerol 3-phosphate -> CMP + H+ + Phosphatidylglycerophosphate (dihexadecanoyl, n-C16:0) in the cytosol. Phosphatidylglycerol synthase (n-C16:0) (EC 2.7.8.5), encoded by O3O_RS13925 or O3O_RS10430 or WP_001160187.1.
- H2O + Phosphatidylglycerophosphate (dihexadecanoyl, n-C16:0) -> Phosphatidylglycerol (dihexadecanoyl, n-C16:0) + phosphate in the cytosol. phosphatidylglycerol phosphate phosphatase (n-C16:0) (EC 3.1.3.27), encoded by (O3O_RS20590 or WP_000154044.1) or (WP_001256538.1 or O3O_RS14435).
- CDP-1,2-dihexadecanoylglycerol + L-serine -> CMP + H+ + phosphatidylserine (dihexadecanoyl, n-C16:0) in the cytosol. Phosphatidylserine syntase (n-C16:0) (EC 2.7.8.8), encoded by O3O_RS06665.
- H+ + phosphatidylserine (dihexadecanoyl, n-C16:0) -> CO2 + phosphatidylethanolamine (dihexadecanoyl, n-C16:0) in the cytosol. Phosphatidylserine decarboxylase (n-C16:0) (EC 4.1.1.65), encoded by O3O_RS24100.
- 1-hexadecanoyl-sn-glycerol 3-phosphate + Palmitoyl-ACP (n-C16:0ACP) -> acyl carrier protein + 1,2-dihexadecanoyl-sn-glycerol 3-phosphate in the cytosol. 1-hexadecanoyl-sn-glycerol 3-phosphate O-acyltransferase (n-C16:0) (EC 2.3.1.51), encoded by O3O_RS03940 or WP_000965703.1.
- 1-hexadecanoyl-sn-glycerol 3-phosphate + H2O -> Glycerol 3-phosphate + H+ + Hexadecanoate (n-C16:0) in the cytosol. Lysophospholipase L1 (2-acylglycerophosphotidate, n-C16:0) (EC 3.1.1.5), encoded by WP_000487654.1 or O3O_RS26175.
- Glycerol 3-phosphate + cis-hexadec-9-enoyl-[acyl-carrier protein] (n-C16:1) -> 1-hexadec-9-enoyl-sn-glycerol 3-phosphate + acyl carrier protein in the cytosol. glycerol-3-phosphate acyltransferase (C16:1) (EC 2.3.1.15), encoded by (O3O_RS24985 or WP_001272796.1) or (O3O_RS03740 and O3O_RS16015).
- 1-hexadec-9-enoyl-sn-glycerol 3-phosphate + cis-hexadec-9-enoyl-[acyl-carrier protein] (n-C16:1) -> acyl carrier protein + 1,2-dihexadec-9-enoyl-sn-glycerol 3-phosphate in the cytosol. 1-hexadec-7-enoyl-sn-glycerol 3-phosphate O-acyltransferase (n-C16:1) (EC 2.3.1.51), encoded by O3O_RS03940 or WP_000965703.1.
- CTP + H+ + 1,2-dihexadec-9-enoyl-sn-glycerol 3-phosphate -> CDP-1,2-dihexadec-9-enoylglycerol + Diphosphate in the cytosol. CDP-diacylglycerol synthetase (n-C16:1) (EC 2.7.7.41), encoded by O3O_RS13920 or O3O_RS21840 or WP_000922446.1.
- CDP-1,2-dihexadec-9-enoylglycerol + H2O -> CMP + 2 H+ + 1,2-dihexadec-9-enoyl-sn-glycerol 3-phosphate in the cytosol. CDP-Diacylglycerol pyrophostatase (n-C16:1) (EC 3.6.1.26), encoded by O3O_RS25685 or WP_000708998.1.
- CDP-1,2-dihexadec-9-enoylglycerol + Glycerol 3-phosphate -> CMP + H+ + Phosphatidylglycerophosphate (dihexadec-9-enoyl, n-C16:1) in the cytosol. Phosphatidylglycerol synthase (n-C16:1) (EC 2.7.8.5), encoded by O3O_RS13925 or O3O_RS10430 or WP_001160187.1.
- H2O + Phosphatidylglycerophosphate (dihexadec-9-enoyl, n-C16:1) -> Phosphatidylglycerol (dihexadec-9-enoyl, n-C16:1) + phosphate in the cytosol. phosphatidylglycerol phosphate phosphatase (n-C16:1) (EC 3.1.3.27), encoded by (WP_000154044.1 or O3O_RS20590) or (O3O_RS14435 or WP_001256538.1).
- CDP-1,2-dihexadec-9-enoylglycerol + L-serine -> CMP + H+ + phosphatidylserine (dihexadec-9-enoyl, n-C16:1) in the cytosol. Phosphatidylserine syntase (n-C16:1) (EC 2.7.8.8), encoded by O3O_RS06665.
- H+ + phosphatidylserine (dihexadec-9-enoyl, n-C16:1) -> CO2 + phosphatidylethanolamine (dihexadec-9enoyl, n-C16:1) in the cytosol. Phosphatidylserine decarboxylase (n-C16:1) (EC 4.1.1.65), encoded by O3O_RS24100.
- 1-hexadec-9-enoyl-sn-glycerol 3-phosphate + H2O -> Glycerol 3-phosphate + H+ + Hexadecenoate (n-C16:1) in the cytosol. Lysophospholipase L1 (2-acylglycerophosphotidate, n-C16:1) (EC 3.1.1.5), encoded by O3O_RS26175 or WP_000487654.1.
- Glycerol 3-phosphate + Octadecanoyl-ACP (n-C18:0ACP) -> 1-octadecanoyl-sn-glycerol 3-phosphate + acyl carrier protein in the cytosol. glycerol-3-phosphate acyltransferase (C18:0) (EC 2.3.1.15), encoded by (WP_001272796.1 or O3O_RS24985) or (O3O_RS03740 and O3O_RS16015).
- 1-octadecanoyl-sn-glycerol 3-phosphate + Stearoyl-CoA (n-C18:0CoA) -> CoA + 1,2-dioctadecanoyl-sn-glycerol 3-phosphate in the cytosol. stearoyl-1-acylglycerol-3-phosphate O-acyltransferase (EC 2.3.1.51), encoded by WP_000965703.1 or O3O_RS03940.
- CTP + H+ + 1,2-dioctadecanoyl-sn-glycerol 3-phosphate -> CDP-1,2-dioctadecanoylglycerol + Diphosphate in the cytosol. CDP-diacylglycerol synthetase (n-C18:0) (EC 2.7.7.41), encoded by O3O_RS13920 or WP_000922446.1 or O3O_RS21840.
- CDP-1,2-dioctadecanoylglycerol + H2O -> CMP + 2 H+ + 1,2-dioctadecanoyl-sn-glycerol 3-phosphate in the cytosol. CDP-Diacylglycerol pyrophostatase (n-C18:0) (EC 3.6.1.26), encoded by O3O_RS25685 or WP_000708998.1.
- CDP-1,2-dioctadecanoylglycerol + Glycerol 3-phosphate -> CMP + H+ + Phosphatidylglycerophosphate (dioctadecanoyl, n-C18:0) in the cytosol. Phosphatidylglycerol synthase (n-C18:0) (EC 2.7.8.5), encoded by O3O_RS13925 or WP_001160187.1 or O3O_RS10430.
- H2O + Phosphatidylglycerophosphate (dioctadecanoyl, n-C18:0) -> Phosphatidylglycerol (dioctadecanoyl, n-C18:0) + phosphate in the cytosol. phosphatidylglycerol phosphate phosphatase (n-C18:0) (EC 3.1.3.27), encoded by (O3O_RS20590 or WP_000154044.1) or (WP_001256538.1 or O3O_RS14435).
- CDP-1,2-dioctadecanoylglycerol + L-serine -> CMP + H+ + phosphatidylserine (dioctadecanoyl, n-C18:0) in the cytosol. Phosphatidylserine syntase (n-C18:0) (EC 2.7.8.8), encoded by O3O_RS06665.
- H+ + phosphatidylserine (dioctadecanoyl, n-C18:0) -> CO2 + phosphatidylethanolamine (dioctadecanoyl, n-C18:0) in the cytosol. Phosphatidylserine decarboxylase (n-C18:0) (EC 4.1.1.65), encoded by O3O_RS24100.
- 1-octadecanoyl-sn-glycerol 3-phosphate + Octadecanoyl-ACP (n-C18:0ACP) -> acyl carrier protein + 1,2-dioctadecanoyl-sn-glycerol 3-phosphate in the cytosol. 1-octadecanoyl-sn-glycerol 3-phosphate O-acyltransferase (n-C18:0) (EC 2.3.1.51), encoded by O3O_RS03940 or WP_000965703.1.
- 1-octadecanoyl-sn-glycerol 3-phosphate + H2O -> Glycerol 3-phosphate + H+ + octadecanoate (n-C18:0) in the cytosol. Lysophospholipase L1 (2-acylglycerophosphotidate, n-C18:0) (EC 3.1.1.5), encoded by WP_000487654.1 or O3O_RS26175.
- Glycerol 3-phosphate + cis-octadec-11-enoyl-[acyl-carrier protein] (n-C18:1) -> 1-octadec-11-enoyl-sn-glycerol 3-phosphate + acyl carrier protein in the cytosol. glycerol-3-phosphate acyltransferase (C18:1) (EC 2.3.1.15), encoded by (O3O_RS24985 or WP_001272796.1) or (O3O_RS03740 and O3O_RS16015).
- 1-octadec-11-enoyl-sn-glycerol 3-phosphate + cis-octadec-11-enoyl-[acyl-carrier protein] (n-C18:1) -> acyl carrier protein + 1,2-dioctadec-11-enoyl-sn-glycerol 3-phosphate in the cytosol. 1-octadec-7-enoyl-sn-glycerol 3-phosphate O-acyltransferase (n-C18:1) (EC 2.3.1.51), encoded by WP_000965703.1 or O3O_RS03940.
- CTP + H+ + 1,2-dioctadec-11-enoyl-sn-glycerol 3-phosphate -> CDP-1,2-dioctadec-11-enoylglycerol + Diphosphate in the cytosol. CDP-diacylglycerol synthetase (n-C18:1) (EC 2.7.7.41), encoded by O3O_RS13920 or O3O_RS21840 or WP_000922446.1.
- CDP-1,2-dioctadec-11-enoylglycerol + H2O -> CMP + 2 H+ + 1,2-dioctadec-11-enoyl-sn-glycerol 3-phosphate in the cytosol. CDP-Diacylglycerol pyrophostatase (n-C18:1) (EC 3.6.1.26), encoded by O3O_RS25685 or WP_000708998.1.
- CDP-1,2-dioctadec-11-enoylglycerol + Glycerol 3-phosphate -> CMP + H+ + Phosphatidylglycerophosphate (dioctadec-11-enoyl, n-C18:1) in the cytosol. Phosphatidylglycerol synthase (n-C18:1) (EC 2.7.8.5), encoded by O3O_RS10430 or WP_001160187.1 or O3O_RS13925.
- H2O + Phosphatidylglycerophosphate (dioctadec-11-enoyl, n-C18:1) -> Phosphatidylglycerol (dioctadec-11-enoyl, n-C18:1) + phosphate in the cytosol. phosphatidylglycerol phosphate phosphatase (n-C18:1) (EC 3.1.3.27), encoded by (WP_000154044.1 or O3O_RS20590) or (O3O_RS14435 or WP_001256538.1).
- CDP-1,2-dioctadec-11-enoylglycerol + L-serine -> CMP + H+ + phosphatidylserine (dioctadec-11-enoyl, n-C18:1) in the cytosol. Phosphatidylserine syntase (n-C18:1) (EC 2.7.8.8), encoded by O3O_RS06665.
- H+ + phosphatidylserine (dioctadec-11-enoyl, n-C18:1) -> CO2 + phosphatidylethanolamine (dioctadec-11-enoyl, n-C18:1) in the cytosol. Phosphatidylserine decarboxylase (n-C18:1) (EC 4.1.1.65), encoded by O3O_RS24100.
- 1-octadec-11-enoyl-sn-glycerol 3-phosphate + H2O -> Glycerol 3-phosphate + H+ + octadecenoate (n-C18:1) in the cytosol. Lysophospholipase L1 (2-acylglycerophosphotidate, n-C18:1) (EC 3.1.1.5), encoded by O3O_RS26175 or WP_000487654.1.
- fa4coa,Anteiso-C15:0 CoA Anteisopentadecanoyl-CoA + Glycerol 3-phosphate + H+ -> 1-anteisopentadecanoyl-sn-glycerol 3-phosphate (12-methyl-tetradecanoyl, anteiso-C15) + CoA in the cytosol. anteisopentadecanoyl-glycerol-3-phosphate O-acyltransferase (EC 2.3.1.15), encoded by (O3O_RS24985 or WP_001272796.1) or (O3O_RS16015 and O3O_RS03740).
- 1-anteisopentadecanoyl-sn-glycerol 3-phosphate (12-methyl-tetradecanoyl, anteiso-C15) + fa4coa,Anteiso-C15:0 CoA Anteisopentadecanoyl-CoA -> CoA + H+ + 1,2-dianteisopentadecanoyl-sn-glycerol 3-phosphate (12-methyl-tetradecanoyl, anteiso-C15) in the cytosol. anteisopentadecanoyl-1-acylglycerol-3-phosphate O-acyltransferase (EC 2.3.1.51), encoded by O3O_RS03940 or WP_000965703.1.
- CTP + H+ + 1,2-dianteisopentadecanoyl-sn-glycerol 3-phosphate (12-methyl-tetradecanoyl, anteiso-C15) -> CDP-1,2-dianteisopentadecanoylglycerol (12-methyl-tetradecanoyl, anteiso-C15) + Diphosphate in the cytosol. anteisopentadecanoyl-phosphatidate cytidylyltransferase (EC 2.7.7.41), encoded by WP_000922446.1 or O3O_RS21840 or O3O_RS13920.
- CDP-1,2-dianteisopentadecanoylglycerol (12-methyl-tetradecanoyl, anteiso-C15) + Glycerol 3-phosphate -> CMP + H+ + Phosphatidylglycerophosphate (12-methyl-tetradecanoyl, anteiso-C15) in the cytosol. anteisopentadecanoyl-CDPdiacylglycerolsn-glycerol-3-phosphate 3-phosphatidyltransferase (EC 2.7.8.5), encoded by O3O_RS10430 or WP_001160187.1 or O3O_RS13925.
- H2O + Phosphatidylglycerophosphate (12-methyl-tetradecanoyl, anteiso-C15) -> Phosphatidylglycerol (12-methyl-tetradecanoyl, anteiso-C15) + phosphate in the cytosol. anteisopentadecanoyl-Phosphatidylglycerophosphate phosphohydrolase (EC 3.1.3.27), encoded by (WP_000154044.1 or O3O_RS20590) or (O3O_RS14435 or WP_001256538.1).
- CDP-1,2-dianteisopentadecanoylglycerol (12-methyl-tetradecanoyl, anteiso-C15) + L-serine -> CMP + H+ + Phosphatidylserine (12-methyl-tetradecanoyl, anteiso-C15) in the cytosol. anteisopentadecanoyl-CDPdiacylglycerol-serine O-phosphatidyltransferase (EC 2.7.8.8), encoded by O3O_RS06665.
- H+ + Phosphatidylserine (12-methyl-tetradecanoyl, anteiso-C15) -> CO2 + Phosphatidylethanolamine (12-methyl-tetradecanoyl, anteiso-C15) in the cytosol. anteisopentadecanoyl-phosphatidylserine decarboxylase (EC 4.1.1.65), encoded by O3O_RS24100.
- fa12coa,Anteiso-C17:0 CoA Anteisoheptadecanoyl-CoA + Glycerol 3-phosphate -> 1-anteisoheptadecanoyl-sn-glycerol 3-phosphate (14-methyl-hexadecanoyl, anteiso-C17) + CoA in the cytosol. anteisoheptadecanoyl-glycerol-3-phosphate O-acyltransferase (EC 2.3.1.15), encoded by (O3O_RS24985 or WP_001272796.1) or (O3O_RS03740 and O3O_RS16015).
- 1-anteisoheptadecanoyl-sn-glycerol 3-phosphate (14-methyl-hexadecanoyl, anteiso-C17) + fa12coa,Anteiso-C17:0 CoA Anteisoheptadecanoyl-CoA -> CoA + 1,2-dianteisoheptadecanoyl-sn-glycerol 3-phosphate (14-methyl-hexadecanoyl, anteiso-C17) in the cytosol. anteisoheptadecanoyl-1-acylglycerol-3-phosphate O-acyltransferase (EC 2.3.1.51), encoded by WP_000965703.1 or O3O_RS03940.
- CTP + H+ + 1,2-dianteisoheptadecanoyl-sn-glycerol 3-phosphate (14-methyl-hexadecanoyl, anteiso-C17) -> CDP-1,2-dianteisoheptadecanoylglycerol (14-methyl-hexadecanoyl, anteiso-C17) + Diphosphate in the cytosol. anteisoheptadecanoyl-phosphatidate cytidylyltransferase (EC 2.7.7.41), encoded by O3O_RS21840 or WP_000922446.1 or O3O_RS13920.
- CDP-1,2-dianteisoheptadecanoylglycerol (14-methyl-hexadecanoyl, anteiso-C17) + Glycerol 3-phosphate -> CMP + H+ + Phosphatidylglycerophosphate (14-methyl-hexadecanoyl, anteiso-C17) in the cytosol. anteisoheptadecanoyl-CDPdiacylglycerolsn-glycerol-3-phosphate 3-phosphatidyltransferase (EC 2.7.8.5), encoded by WP_001160187.1 or O3O_RS10430 or O3O_RS13925.
- H2O + Phosphatidylglycerophosphate (14-methyl-hexadecanoyl, anteiso-C17) -> Phosphatidylglycerol (14-methyl-hexadecanoyl, anteiso-C17) + phosphate in the cytosol. anteisoheptadecanoyl-Phosphatidylglycerophosphate phosphohydrolase (EC 3.1.3.27), encoded by (WP_000154044.1 or O3O_RS20590) or (O3O_RS14435 or WP_001256538.1).
- CDP-1,2-dianteisoheptadecanoylglycerol (14-methyl-hexadecanoyl, anteiso-C17) + L-serine -> CMP + H+ + Phosphatidylserine (14-methyl-hexadecanoyl, anteiso-C17) in the cytosol. anteisoheptadecanoyl-CDPdiacylglycerol-serine O-phosphatidyltransferase (EC 2.7.8.8), encoded by O3O_RS06665.